# Cardiolipin Biosynthesis CL(18:1(11Z)/18:1(9Z)/22:5(4Z,7Z,10Z,13Z,16Z)/16:1(9Z)) (SMP0028643, PW029520)

Organism: Homo sapiens
Category: Metabolite Pathway / Metabolic

## Summary
Cardiolipin (CL) is an important component of the inner mitochondrial membrane where it constitutes about 20% of the total lipid composition. It is essential for the optimal function of numerous enzymes that are involved in mitochondrial energy metabolism. (Wikipedia) Cardiolipin biosynthesis occurs mainly in the mitochondria, but there also exists an alternative synthesis route for CDP-diacylglycerol that takes place in the endoplasmic reticulum. This second route may supplement this pathway. All membrane-localized enzymes are coloured dark green in the image. First, dihydroxyacetone phosphate (or glycerone phosphate) from glycolysis is used by the cytosolic enzyme glycerol-3-phosphate dehydrogenase [NAD(+)] to synthesize sn-glycerol 3-phosphate. Second, the mitochondrial outer membrane enzyme glycerol-3-phosphate acyltransferase esterifies an acyl-group to the sn-1 position of sn-glycerol 3-phosphate to form 1-acyl-sn-glycerol 3-phosphate (lysophosphatidic acid or LPA). Third, the enzyme 1-acyl-sn-glycerol-3-phosphate acyltransferase converts LPA into phosphatidic acid (PA or 1,2-diacyl-sn-glycerol 3-phosphate) by esterifying an acyl-group to the sn-2 position of the glycerol backbone. PA is then transferred to the inner mitochondrial membrane to continue cardiolipin synthesis. Fourth, magnesium-dependent phosphatidate cytidylyltransferase catalyzes the conversion of PA into CDP-diacylglycerol. Fifth, CDP-diacylglycerol--glycerol-3-phosphate 3-phosphatidyltransferase synthesizes phosphatidylglycerophosphate (PGP). Sixth, phosphatidylglycerophosphatase and protein-tyrosine phosphatase dephosphorylates PGP to form phosphatidylglycerol (PG). Last, cardiolipin synthase catalyzes the synthesis of cardiolipin by transferring a phosphatidyl group from a second CDP-diacylglycerol to PG. It requires a divalent metal cation cofactor.

## Steps
1. NADH + Dihydroxyacetone phosphate + Hydrogen Ion => NAD + Glycerol 3-phosphate; catalyst: Glycerol-3-phosphate dehydrogenase [NAD(+)], cytoplasmic (GPD1)
2. Glycerol 3-phosphate + cis-Vaccenoyl-CoA => Coenzyme A + LPA(18:1(11Z)/0:0); catalyst: Glycerol-3-phosphate acyltransferase 1, mitochondrial (GPAM)
3. Oleoyl-CoA + LPA(18:1(11Z)/0:0) => Coenzyme A + PA(18:1(11Z)/18:1(9Z)); catalyst: 1-acyl-sn-glycerol-3-phosphate acyltransferase epsilon (AGPAT5)
4. Cytidine triphosphate + PA(18:1(11Z)/18:1(9Z)) => CDP-DG(18:1(11Z)/18:1(9Z)) + Pyrophosphate; catalyst: Phosphatidate cytidylyltransferase 2 (CDS2); EC 2.7.7.41
5. CDP-DG(18:1(11Z)/18:1(9Z)) + Glycerol 3-phosphate => Cytidine monophosphate + PGP(18:1(11Z)/18:1(9Z)); catalyst: CDP-diacylglycerol--glycerol-3-phosphate 3-phosphatidyltransferase, mitochondrial (PGS1); EC 2.7.8.5
6. PGP(18:1(11Z)/18:1(9Z)) + Water => PG(18:1(11Z)/18:1(9Z)) + Phosphate; catalyst: Phosphatidylglycerophosphatase and protein-tyrosine phosphatase 1 (PTPMT1)
7. CDP-DG(22:5(4Z,7Z,10Z,13Z,16Z)/16:1(9Z)) + PG(18:1(11Z)/18:1(9Z)) => Cytidine monophosphate + CL(18:1(11Z)/18:1(9Z)/22:5(4Z,7Z,10Z,13Z,16Z)/16:1(9Z)); catalyst: Cardiolipin synthase (CRLS1)

## Linked pathways
Glycolysis via Dihydroxyacetone phosphate

## Proteins
Phosphatidate cytidylyltransferase 2 (CDS2, O95674); Cardiolipin synthase (CRLS1, Q9UJA2); CDP-diacylglycerol--glycerol-3-phosphate 3-phosphatidyltransferase, mitochondrial (PGS1, Q32NB8); Glycerol-3-phosphate acyltransferase 1, mitochondrial (GPAM, Q9HCL2); Glycerol-3-phosphate dehydrogenase [NAD(+)], cytoplasmic (GPD1, P21695); Phosphatidylglycerophosphatase and protein-tyrosine phosphatase 1 (PTPMT1, Q8WUK0); 1-acyl-sn-glycerol-3-phosphate acyltransferase epsilon (AGPAT5, Q9NUQ2)

## Metabolites
CDP-DG(18:1(11Z)/18:1(9Z)); CDP-DG(22:5(4Z,7Z,10Z,13Z,16Z)/16:1(9Z)); CL(18:1(11Z)/18:1(9Z)/22:5(4Z,7Z,10Z,13Z,16Z)/16:1(9Z)); Coenzyme A; Cytidine monophosphate; Cytidine triphosphate; Dihydroxyacetone phosphate; Glycerol 3-phosphate; Hydrogen Ion; LPA(18:1(11Z)/0:0); NAD; NADH; Oleoyl-CoA; PA(18:1(11Z)/18:1(9Z)); PG(18:1(11Z)/18:1(9Z)); PGP(18:1(11Z)/18:1(9Z)); Phosphate; Pyrophosphate; Water; cis-Vaccenoyl-CoA

## References
PMID 16678169, PMID 21173190, PMID 22409430, PMID 18238778, PMID 16460752, PMID 24549054, PMID 7772607, PMID 14702039, PMID 17974005